AGORA2 Enterococcus faecalis SF339: Peptide metabolism
Organism: Enterococcus faecalis SF339
18 reactions and 2 genes.

1. Hydrolysis of L-alanyl-L-aspartate, EC 3.4.11.23
   L-alanyl-L-aspartate + H2O <-> L-alanine + L-aspartate  (cytosol)
   Genes: WOG_RS14245 or WOG_RS08590

2. Hydrolysis of L-alanyl-L-glutamine, EC 3.4.11.23
   L-alanyl-L-glutamine + H2O <-> L-alanine + L-glutamine  (cytosol)
   Genes: WOG_RS14245 or WOG_RS08590

3. Hydrolysis of L-alanyl-L-glutamate, EC 3.4.11.23
   L-alanyl-L-glutamate + H2O <-> L-alanine + L-glutamate  (cytosol)
   Genes: WOG_RS14245 or WOG_RS08590

4. Hydrolysis of L-alanylglycine, EC 3.4.11.23
   L-alanylglycine + H2O <-> L-alanine + Glycine  (cytosol)
   Genes: WOG_RS14245 or WOG_RS08590

5. Hydrolysis of L-alanyl-L-histidine, EC 3.4.11.23
   L-alanyl-L-histidine + H2O <-> L-alanine + L-histidine  (cytosol)
   Genes: WOG_RS14245 or WOG_RS08590

6. Hydrolysis of L-alanyl-L-leucine, EC 3.4.11.23
   L-alanyl-L-leucine + H2O <-> L-alanine + L-leucine  (cytosol)
   Genes: WOG_RS14245 or WOG_RS08590

7. Hydrolysis of L-alanyl-L-threonine, EC 3.4.11.23
   L-alanyl-L-threonine + H2O <-> L-alanine + L-threonine  (cytosol)
   Genes: WOG_RS14245 or WOG_RS08590

8. Hydrolysis of L-methionyl-L-alanine, EC 3.4.11.23
   H2O + L-methionyl-L-alanine <-> L-alanine + L-methionine  (cytosol)
   Genes: WOG_RS14245 or WOG_RS08590

9. Hydrolysis of Glycyl-L-methionine, EC 3.4.11.23
   Glycyl-L-methionine + H2O <-> Glycine + L-methionine  (cytosol)
   Genes: WOG_RS14245 or WOG_RS08590

10. Hydrolysis of Glycyl-L-asparagine, EC 3.4.11.23
   Glycyl-L-asparagine + H2O <-> L-asparagine + Glycine  (cytosol)
   Genes: WOG_RS14245 or WOG_RS08590

11. Hydrolysis of Glycyl-L-aspartate, EC 3.4.11.23
   Glycyl-L-aspartate + H2O <-> L-aspartate + Glycine  (cytosol)
   Genes: WOG_RS14245 or WOG_RS08590

12. Hydrolysis of Glycyl-L-glutamine, EC 3.4.11.23
   Glycyl-L-glutamine + H2O <-> L-glutamine + Glycine  (cytosol)
   Genes: WOG_RS14245 or WOG_RS08590

13. Hydrolysis of Glycyl-L-glutamate, EC 3.4.11.23
   Glycyl-L-glutamate + H2O <-> L-glutamate + Glycine  (cytosol)
   Genes: WOG_RS14245 or WOG_RS08590

14. Hydrolysis of Glycylleucine, EC 3.4.11.2
   Glycylleucine + H2O <-> Glycine + L-leucine  (cytosol)
   Genes: WOG_RS14245 or WOG_RS08590

15. Hydrolysis of Glycylphenylalanine, EC 3.4.11.2
   Glycylphenylalanine + H2O <-> Glycine + L-phenylalanine  (cytosol)
   Genes: WOG_RS14245 or WOG_RS08590

16. Hydrolysis of Prolylglycine, EC 3.4.13.18
   Glycylproline + H2O <-> Glycine + L-proline  (cytosol)
   Genes: WOG_RS14245 or WOG_RS08590

17. Hydrolysis of Glycyl-L-tyrosine, EC 3.4.11.23
   Glycyl-L-tyrosine + H2O <-> Glycine + L-tyrosine  (cytosol)
   Genes: WOG_RS14245 or WOG_RS08590

18. Gly-Cys aminopeptidase
   Gly-Cys + H2O -> L-cysteine + Glycine  (cytosol)
   Genes: WOG_RS14245 or WOG_RS08590

Genes: WOG_RS14245, WOG_RS08590